One subsystem of Gut microbiome atlas model msp_0328, a genome-scale metabolic model of [Brachyspira] sp. CAG:484 (metagenomic species pangenome msp_0328): 14 reactions.
The model file names no subsystems; reactions are grouped by the subsystem or pathway that their identifiers have in BiGG, VMH, KEGG or MetaCyc, so a group may be only a fragment of its pathway.

reaction | equation | compartment | EC | gene rule | PMID
GTP 7,8-8,9-dihydrolase | H2O + GTP => Formamidopyrimidine nucleoside triphosphate | cytosol | 3.5.4.16 | - | -
Formamidopyrimidine nucleoside triphosphate 7,8-8,9-dihydrolase | H2O + Formamidopyrimidine nucleoside triphosphate <=> Formate + H+ + 2,5-Diaminopyrimidine nucleoside triphosphate | cytosol | 3.5.4.16 | - | -
GTP 7,8-8,9-dihydrolase | 2,5-Diaminopyrimidine nucleoside triphosphate <=> 2,5-Diamino-6-(5'-triphosphoryl-3',4'-trihydroxy-2'-oxopentyl)- amino-4-oxopyrimidine | cytosol | 3.5.4.16, 6.-.-.- | - | -
2-Amino-4-hydroxy-6-(erythro-1,2,3-trihydroxypropyl) | 2,5-Diamino-6-(5'-triphosphoryl-3',4'-trihydroxy-2'-oxopentyl)- amino-4-oxopyrimidine => H2O + 7,8-Dihydroneopterin 3'-triphosphate | cytosol | 3.5.4.16 | - | -
2-Amino-4-hydroxy-6-(erythro-1,2,3-trihydroxypropyl) | 7,8-Dihydroneopterin 3'-triphosphate <=> H+ + Triphosphate + 6-Pyruvoyltetrahydropterin | cytosol | 4.2.3.12 | - | -
2-Amino-4-hydroxy-6-(erythro-1,2,3-trihydroxypropyl) | 3 H2O + 7,8-Dihydroneopterin 3'-triphosphate => 3 Phosphate + 3 H+ + Dihydroneopterin | cytosol | 3.1.3.1 | - | -
2-Amino-4-hydroxy-6-(D-erythro-1,2,3-trihydroxypropyl)-7,8- | Dihydroneopterin <=> Glycolaldehyde + 6-hydroxymethyl dihydropterin | cytosol | 4.1.2.25 | - | -
2-Amino-4-hydroxy-6-hydroxymethyl-7,8-dihydropteridine:4- | ABEE + 6-hydroxymethyl dihydropterin => H2O + Dihydropteroate | cytosol | 2.5.1.15 | - | -
7,8-dihydropteroate:L-glutamate ligase (ADP-forming) | ATP + L-Glutamate + Dihydropteroate => ADP + Phosphate + H+ + Dihydrofolate | cytosol | 6.3.2.12, 6.3.2.17 | - | -
ATP:2-amino-4-hydroxy-6-hydroxymethyl-7,8-dihydropteridine | ATP + 6-hydroxymethyl dihydropterin => AMP + 2-Amino-4-hydroxy-6-hydroxymethyl-7-8-dihydropteridinediphosphate | cytosol | 2.7.6.3 | - | -
2-Amino-4-hydroxy-6-hydroxymethyl-7,8-dihydropteridine- | ABEE + 2-Amino-4-hydroxy-6-hydroxymethyl-7-8-dihydropteridinediphosphate => PPi + Dihydropteroate | cytosol | 2.5.1.15 | - | -
chorismate:L-glutamine aminotransferase | L-Glutamine + Chorismate => L-Glutamate + ADC | cytosol | 2.6.1.85 | - | -
Tetrahydrofolate:L-glutamate gamma-ligase (ADP-forming) | ATP + L-Glutamate + Tetrahydrofolate => ADP + Phosphate + H+ + THF-L-glutamate | cytosol | 6.3.2.17 | - | -
4-amino-4-deoxychorismate pyruvate-lyase | ADC => Pyruvate + H+ + ABEE | cytosol | 4.1.3.38 | - | -

Subsystem: Folate biosynthesis